One subsystem of SRR9220044.asm1 (Gibbons-Lab/2021_microbiome_course_data), a genome-scale metabolic model of an organism or community that the file does not name: 5 reactions and 16 genes.
The model file names no subsystems; reactions are grouped by the subsystem or pathway that their identifiers have in BiGG, VMH, KEGG or MetaCyc, so a group may be only a fragment of its pathway.

- Cellobiose [extracellular space] + 2 H+ [cytosol] + Phosphoenolpyruvate [cytosol] => Cellobiose 6 phosphate C12H21O14P [cytosol] + Pyruvate [cytosol]. CELLBpts_2, encoded by k141_126_18 or k141_56_140 or (k141_126_18 and k141_33_46) or (k141_166_14 and k141_33_44) or (k141_33_21 and k141_33_23 and k141_33_46).
- Diacetylchitobiose [extracellular space] + Phosphoenolpyruvate [cytosol] => Diacetylchitobiose-6-phosphate [cytosol] + Pyruvate [cytosol]. DACHpts, encoded by k141_126_18 and k141_33_46.
- Alpha D-glucose [extracellular space] + Phosphoenolpyruvate [cytosol] => Alpha-D-glucose 6 phosphate [cytosol] + Pyruvate [cytosol]. GLCADpts, encoded by (k141_160_4 and k141_62_64) or (k141_160_5 and k141_166_54) or (k141_166_53 and k141_69_16).
- Phosphoenolpyruvate [cytosol] + D-Sorbitol [extracellular space] => Pyruvate [cytosol] + D-Sorbitol 6-phosphate [cytosol]. D-sorbitol transport via PEP:Pyr PTS, encoded by k141_141_53 and k141_141_54. MetaNetX MNXR104290.
- Phosphoenolpyruvate [cytosol] + Tagatose [extracellular space] => Pyruvate [cytosol] + D-Tagatose 6-phosphate [cytosol]. TGTpts, encoded by k141_143_15.

Subsystem: PEP-dependent transporter